Butanoate metabolism in Lactobacillus paraplantarum DSM 10667
Subsystem of AGORA2 Lactobacillus paraplantarum DSM 10667, a genome-scale metabolic model of Lactobacillus paraplantarum DSM 10667, version 2.01. It holds 3 reactions and 2 genes.
Reactions are grouped by the subsystem they have in other AGORA2 strains.

1. acetolactate decarboxylase, EC 4.1.1.5
   (S)-2-Acetolactate + H+ → (R)-Acetoin + CO2  (cytoplasm)
   Genes: FD48_RS00490

2. succinate-semialdehyde dehydrogenase (NAD), reversible, EC 1.2.1.16, 1.2.1.24
   H2O + NAD+ + Succinic semialdehyde ⇌ 2 H+ + NADH + Succinate  (cytoplasm)
   Genes: FD48_RS04810

3. succinate-semialdehyde dehydrogenase (NADP), reversible, EC 1.2.1.16
   H2O + NADP+ + Succinic semialdehyde ⇌ 2 H+ + NADPH + Succinate  (cytoplasm)
   Genes: FD48_RS04810